Valine, leucine and isoleucine degradation in Vibrio cholerae O1 biovar El Tor str. N16961
Subsystem of Vibrio cholerae O1 biovar eltor str. N16961 (ModelSEED/ProjectNotebooks), a genome-scale metabolic model of Vibrio cholerae O1 biovar El Tor str. N16961. It holds 10 reactions and 7 genes.
The model file names no subsystems; reactions are grouped by the subsystem or pathway that their identifiers have in BiGG, VMH, KEGG or MetaCyc, so a group may be only a fragment of its pathway.

1. L-Valine:2-oxoglutarate aminotransferase (rxn00903), EC 2.6.1.42, 2.6.1.6
   2-Oxoglutarate + L-Valine <=> L-Glutamate + 3-Methyl-2-oxobutanoate  (cytosol)
   Genes: peg_4193

2. L-Leucine:2-oxoglutarate aminotransferase (rxn00806), EC 2.6.1.42, 2.6.1.6, 2.6.1.67
   2-Oxoglutarate + L-Leucine <=> L-Glutamate + 4MOP  (cytosol)
   Genes: peg_4193

3. L-Isoleucine:2-oxoglutarate aminotransferase (rxn01575), EC 2.6.1.42
   L-Isoleucine + 2-Oxoglutarate <=> 3MOP + L-Glutamate  (cytosol)
   Genes: peg_4193

4. rxn07432, EC 1.2.4.4
   TPP + H+ + 4MOP => CO2 + 3-Methyl-1-hydroxybutyl-TPP  (cytosol)
   Genes: GAP

5. rxn07433, EC 1.2.4.4
   3-Methyl-1-hydroxybutyl-TPP + Lipoamide <=> TPP + S-(3-Methylbutanoyl)-dihydrolipoamide-E  (cytosol)
   Genes: GAP

6. 3-methylbutanoyl-CoA:enzyme N6-(dihydrolipoyl)lysine (rxn06586), EC 2.3.1.168
   Dihydrolipoamide + Isovaleryl-CoA <=> CoA + S-(3-Methylbutanoyl)-dihydrolipoamide-E  (cytosol)
   Genes: GAP

7. (2S,3S)-3-hydroxy-2-methylbutanoyl-CoA:NAD+ oxidoreductase (rxn02933), EC 1.1.1.178, 1.1.1.35
   NAD + 2-methyl-3-hydroxy-butyryl-CoA <=> NADH + H+ + 2-Methylacetoacetyl-CoA  (cytosol)
   Genes: peg_4312 or peg_2725

8. Propanoyl-CoA:acetyl-CoA C-acyltransferase (rxn00676), EC 2.3.1.16, 2.3.1.9
   Acetyl-CoA + Propionyl-CoA <=> 2-Methylacetoacetyl-CoA + CoA  (cytosol)
   Genes: peg_4144 or peg_3419 or peg_2726

9. (2S,3S)-3-Hydroxy-2-methylbutanoyl-CoA hydro-liase (rxn02934), EC 4.2.1.17
   2-methyl-3-hydroxy-butyryl-CoA <=> Tiglyl-CoA + H2O  (cytosol)
   Genes: peg_4312 or peg_2725

10. (S)-3-Hydroxyisobutyryl-CoA hydro-lyase (rxn02949), EC 4.2.1.17
   Methacrylyl-CoA + H2O <=> (S)-3-Hydroxyisobutyryl-CoA  (cytosol)
   Genes: peg_4312 or peg_2725

Genes: peg_4193, peg_4312, peg_2725, GAP, peg_4144, peg_3419, peg_2726